One subsystem of 290338.8 (emmamglass/ProbioticsAndWomensHealth), a genome-scale metabolic model of Citrobacter koseri ATCC BAA-895: 36 reactions and 86 genes.
The model file names no subsystems; reactions are grouped by the subsystem or pathway that their identifiers have in BiGG, VMH, KEGG or MetaCyc, so a group may be only a fragment of its pathway.
Gene identifiers with a prefix, such as cko:CKO_04070, appear to be sequence matches in KEGG and can belong to other species.

1. Protein-N(pai)-phosphohistidine:sugar N(pai)-phosphotransferase, EC 2.7.1.69
   Ursin + Protein N-pros-phosphohistidine ⇌ Protein histidine + Arbutin-6P  (cytosol)
   Genes: cko:CKO_04070 or sty:STY2670

2. Arbutin 6-phosphate glucohydrolase, EC 3.2.1.86
   Arbutin-6P + H2O ⇌ Quinol + beta-D-Glucose 6-phosphate  (cytosol)
   Genes: cko:CKO_04071 or cko:CKO_04265 or cko:CKO_01759 or sof:NCTC11214_02786 or cko:CKO_00292

3. Salicin 6-phosphate glucohydrolase, EC 3.2.1.86
   Salicin-6P + H2O ⇌ Saligenin + beta-D-Glucose 6-phosphate  (cytosol)
   Genes: cko:CKO_04071 or cko:CKO_04265 or cko:CKO_01759 or sof:NCTC11214_02786 or cko:CKO_00292

4. Glucokinase, EC 2.7.1.1, 2.7.1.2
   ATP + beta-D-Glucose ⇌ ADP + H+ + beta-D-Glucose 6-phosphate  (cytosol)
   Genes: pmo:Pmob_0855 or rdp:RD2015_3675 or mnr:ACZ75_24340 or rgu:A4W93_04245 or plw:D5F53_09795 or upv:EJN92_03410 or caba:SBC2_11180 or aon:DEH84_11885 or cko:CKO_00412 or lbh:Lbuc_2021 or myl:C3E77_01360

5. Glucose-6-Phosphate Isomerase, EC 5.1.3.15, 5.3.1.9
   D-glucose-6-phosphate ⇌ beta-D-Glucose 6-phosphate  (cytosol)
   Genes: cko:CKO_01801 or slm:BIZ42_09255 or vei:Veis_4222 or splb:SFPGR_17730 or cko:CKO_03893

6. Glucose-6-Phosphate Isomerase, EC 5.3.1.9
   beta-D-Glucose 6-phosphate ⇌ D-fructose-6-phosphate  (cytosol)
   Genes: vei:Veis_4222 or cko:CKO_03893

7. Protein-N(pai)-phosphohistidine:sugar N(pai)-phosphotransferase, EC 2.7.1.69
   Salicin + Protein N-pros-phosphohistidine ⇌ Salicin-6P + Protein histidine  (cytosol)
   Genes: cko:CKO_04070 or sty:STY2670

8. Protein-N(pai)-phosphohistidine:sugar N(pai)-phosphotransferase, EC 2.7.1.69
   Protein N-pros-phosphohistidine + ALPHA-D-GLUCOSE ⇌ Protein histidine + 6-O-phosphonato-alpha-D-glucopyranose  (cytosol)
   Genes: cko:CKO_04538 or cko:CKO_01628 or cko:CKO_01957 or sty:STY2670

9. ATP:alpha-D-glucose 6-phosphotransferase, EC 2.7.1.1, 2.7.1.2
   ATP + ALPHA-D-GLUCOSE ⇌ 6-O-phosphonato-alpha-D-glucopyranose + ADP + H+  (cytosol)
   Genes: pmo:Pmob_0855 or rdp:RD2015_3675 or mnr:ACZ75_24340 or rgu:A4W93_04245 or plw:D5F53_09795 or upv:EJN92_03410 or caba:SBC2_11180 or aon:DEH84_11885 or cko:CKO_00412 or lbh:Lbuc_2021 or myl:C3E77_01360

10. RXN-6182, EC 5.3.1.9
   6-O-phosphonato-alpha-D-glucopyranose ⇌ 6-O-phosphonato-beta-D-fructofuranose  (cytosol)
   Genes: vei:Veis_4222 or cko:CKO_03893

11. 6-phosphofructokinase, EC 2.7.1.11
   6-O-phosphonato-beta-D-fructofuranose + ATP ⇌ 1,6-di-O-phosphonato-beta-D-fructofuranose + ADP + H+  (cytosol)
   Genes: cko:CKO_03085 or cko:CKO_01748

12. 1,6-Diphosphofructose aldolase, EC 4.1.2.13
   1,6-di-O-phosphonato-beta-D-fructofuranose ⇌ Glycerone-phosphate + Glyceraldehyde3-phosphate  (cytosol)
   Genes: cko:CKO_03797 or cko:CKO_00687 or cko:CKO_04295

13. Triosephosphate Isomerase, EC 5.3.1.1
   Glyceraldehyde3-phosphate ⇌ Glycerone-phosphate  (cytosol)
   Genes: cyo:CD187_23095

14. 3-phosphoglyceraldehyde dehydrogenase, EC 1.2.1.12, 1.2.1.59
   NAD + Glyceraldehyde3-phosphate + Phosphate ⇌ NADH + 1,3-Bisphospho-D-glycerate + H+  (cytosol)
   Genes: cko:CKO_00435 or cko:CKO_01450 or cko:CKO_01800

15. 3-PGK, EC 2.7.2.3
   3-Phosphoglycerate + ATP ⇌ ADP + 1,3-Bisphospho-D-glycerate  (cytosol)
   Genes: cko:CKO_04296 or dsd:GD606_04755

16. D-fructose 1,6-diphosphatase, EC 3.1.3.11
   H2O + 1,6-di-O-phosphonato-beta-D-fructofuranose ⇌ Phosphate + 6-O-phosphonato-beta-D-fructofuranose  (cytosol)
   Genes: cko:CKO_03598 or cko:CKO_03075 or cko:CKO_04305

17. ATP:oxaloacetate carboxy-lyase (transphosphorylating), EC 4.1.1.49
   Oxaloacetate + ATP ⇌ CO2 + ADP + Phosphoenolpyruvate  (cytosol)
   Genes: cko:CKO_04825

18. 14-3-2-protein, EC 4.2.1.11
   2-Phospho-D-glycerate ⇌ H2O + Phosphoenolpyruvate  (cytosol)
   Genes: pfla:Pflav_081640 or cko:CKO_01535 or cko:CKO_04134

19. ATP:pyruvate 2-O-phosphotransferase, EC 2.7.1.40
   ADP + Phosphoenolpyruvate + H+ ⇌ ATP + Pyruvate  (cytosol)
   Genes: cko:CKO_01709 or cko:CKO_01110

20. pyruvate dehydrogenase E1 component alpha subunit, EC 1.2.4.1, 2.2.1.6, 4.1.1.1
   Pyruvate + TPP + H+ → CO2 + 2-Hydroxyethyl-ThPP  (cytosol)
   Genes: cko:CKO_03301 or rub:GBA63_11955 or cfd:CFNIH1_10100 or cko:CKO_00013 or cko:CKO_00108 or cko:CKO_03259 or cko:CKO_00011 or cko:CKO_00107 or msa:Mycsm_04004

21. 2-(alpha-Hydroxyethyl)thiamine diphosphate:lipoamide, EC 1.2.4.1
   Lipoamide + 2-Hydroxyethyl-ThPP ⇌ TPP + S-Acetyldihydrolipoamide  (cytosol)
   Genes: cko:CKO_03259

22. DIHYDLIPACETRANS-RXN, EC 2.3.1.12
   Dihydrolipoamide + Acetyl-CoA ⇌ S-Acetyldihydrolipoamide + CoA  (cytosol)
   Genes: cko:CKO_03258

23. (S)-Lactate:NAD+ oxidoreductase, EC 1.1.1.27
   L-Lactate + NAD ⇌ NADH + Pyruvate + H+  (cytosol)
   Genes: bpar:BN117_4125 or cko:CKO_01547 or cko:CKO_03848

24. pyruvate synthase, EC 1.2.7.-, 1.2.7.1
   CoA + Pyruvate + 2 Oxidizedferredoxin ⇌ CO2 + Acetyl-CoA + H+ + 2 Reducedferredoxin  (cytosol)
   Genes: cko:CKO_01425

25. Acetate--Coa Ligase (Adp-Forming), EC 6.2.1.13
   ATP + CoA + Acetate ⇌ ADP + Phosphate + Acetyl-CoA  (cytosol)
   Genes: tag:Tagg_0726

26. Gtp:Oxaloacetate Carboxy-Lyase (Adding Gtp;Phosphoenolpyruvate-Forming), EC 4.1.1.32
   Oxaloacetate + GTP ⇌ CO2 + GDP + Phosphoenolpyruvate  (cytosol)
   Genes: tbz:BK011_03200

27. Aldose 1-epimerase, EC 5.1.3.3
   D-Glucose ⇌ beta-D-Glucose  (cytosol)
   Genes: cko:CKO_02379 or cko:CKO_00241

28. ALCOHOL-DEHYDROG-RXN, EC 1.1.1.1, 1.1.1.71
   Ethanol + NAD ⇌ NADH + H+ + Acetaldehyde  (cytosol)
   Genes: cko:CKO_01318 or bans:BAPAT_3413 or cko:CKO_03104 or hya:HY04AAS1_1631 or cko:CKO_00342 or cko:CKO_01455 or mft:XA26_38970 or cko:CKO_05045 or reh:H16_B1699 or trb:HB776_05105

29. Aldehyde Dehydrogenase, Putative / Antiquitin, Putative, EC 1.2.1.3, 1.2.1.4, 1.2.1.5
   H2O + NADP + Acetaldehyde ⇌ NADPH + Acetate + 2 H+  (cytosol)
   Genes: cko:CKO_05043

30. Acetyl-Coa Synthetase, EC 6.2.1.1
   ATP + CoA + Acetate → PPi + AMP + Acetyl-CoA + H+  (cytosol)
   Genes: cko:CKO_03816

31. Alpha-D-Glucose-1-Phosphate Phosphohydrolase, EC 3.1.3.10
   H2O + Glucose-1-phosphate → Phosphate + ALPHA-D-GLUCOSE  (cytosol)
   Genes: cko:CKO_03127 or cko:CKO_02049

32. Ethanol:Cytochrome C Oxidoreductase, EC 1.1.2.8
   Pyrroloquinoline-quinone + Ethanol → Acetaldehyde + PQQH2  (cytosol)
   Genes: abac:LuPra_00349

33. Enzyme N6-(Dihydrolipoyl)Lysine:Nad+ Oxidoreductase; Dihydrolipoyl Dehydrogenase, EC 1.8.1.4
   Dihydrolipoamide-E + NAD ⇌ Enzyme N6-(lipoyl)lysine + NADH + H+  (cytosol)
   Genes: cko:CKO_03852 or cko:CKO_03256

34. Itp:Oxaloacetate Carboxy-Lyase (Adding Itp; Phosphoenolpyruvate-Forming), EC 4.1.1.32
   Oxaloacetate + ITP → CO2 + Phosphoenolpyruvate + IDP  (cytosol)
   Genes: tbz:BK011_03200

35. Phosphoglucomutase, EC 5.4.2.2, 5.4.2.5
   Glucose-1-phosphate ⇌ D-glucose-6-phosphate  (cytosol)
   Genes: cko:CKO_02471 or stur:STURON_00823

36. 2-Phospho-D-glycerate 2,3-phosphomutase, EC 5.4.2.1, 5.4.2.11, 5.4.2.12
   3-Phosphoglycerate ⇌ 2-Phospho-D-glycerate  (cytosol)
   Genes: cko:CKO_05070 or cko:CKO_03391 or cko:CKO_02381

Subsystem: Glycolysis / Gluconeogenesis